Cardiolipin Biosynthesis CL(i-13:0/a-17:0/a-25:0/i-24:0)[rac] (SMP0368266)

Organism: Homo sapiens
Category: Metabolite Pathway / Metabolic

Summary
Cardiolipin (CL) is an important component of the inner mitochondrial membrane where it constitutes about 20% of the total lipid composition. It is essential for the optimal function of numerous enzymes that are involved in mitochondrial energy metabolism (Wikipedia). Cardiolipin biosynthesis occurs mainly in the mitochondria, but there also exists an alternative synthesis route for CDP-diacylglycerol that takes place in the endoplasmic reticulum. This second route may supplement this pathway. All membrane-localized enzymes are coloured dark green in the image. First, dihydroxyacetone phosphate (or glycerone phosphate) from glycolysis is used by the cytosolic enzyme glycerol-3-phosphate dehydrogenase [NAD(+)] to synthesize sn-glycerol 3-phosphate. Second, the mitochondrial outer membrane enzyme glycerol-3-phosphate acyltransferase esterifies an acyl-group to the sn-1 position of sn-glycerol 3-phosphate to form 1-acyl-sn-glycerol 3-phosphate (lysophosphatidic acid or LPA). Third, the enzyme 1-acyl-sn-glycerol-3-phosphate acyltransferase converts LPA into phosphatidic acid (PA or 1,2-diacyl-sn-glycerol 3-phosphate) by esterifying an acyl-group to the sn-2 position of the glycerol backbone. PA is then transferred to the inner mitochondrial membrane to continue cardiolipin synthesis. Fourth, magnesium-dependent phosphatidate cytidylyltransferase catalyzes the conversion of PA into CDP-diacylglycerol. Fifth, CDP-diacylglycerol--glycerol-3-phosphate 3-phosphatidyltransferase synthesizes phosphatidylglycerophosphate (PGP). Sixth, phosphatidylglycerophosphatase and protein-tyrosine phosphatase dephosphorylates PGP to form phosphatidylglycerol (PG). Last, cardiolipin synthase catalyzes the synthesis of cardiolipin by transferring a phosphatidyl group from a second CDP-diacylglycerol to PG. It requires a divalent metal cation cofactor.

Reactions among these elements
1. Dihydroxyacetone phosphate + NADH => Glycerol 3-phosphate + NAD; enzyme: Glycerol-3-phosphate dehydrogenase [NAD(+)], cytoplasmic (GPD1)
2. Isotridecanoyl-CoA + Glycerol 3-phosphate => Coenzyme A + LysoPA(i-13:0/0:0); enzyme: Glycerol-3-phosphate acyltransferase (GPAM)
3. LysoPA(i-13:0/0:0) + Anteisoheptadecanoyl-CoA => PA(i-13:0/a-17:0) + Coenzyme A; enzyme: 1-Acyl-sn-glycerol-3-phosphate acyltransferase epsilon (AGPAT5)
4. Cytidine triphosphate + PA(i-13:0/a-17:0) => Pyrophosphate + CDP-DG(i-13:0/a-17:0); enzyme: Phosphatidate cytidylyltransferase 2 (CDS2)
5. CDP-DG(i-13:0/a-17:0) + Glycerol 3-phosphate => PGP(i-13:0/a-17:0) + Cytidine monophosphate; enzyme: CDP-diacylglycerol--glycerol-3-phosphate 3-phosphatidyltransferase, mitochondrial (PGS1)

Proteins
Glycerol-3-phosphate dehydrogenase [NAD(+)], cytoplasmic (GPD1, P21695); 1-Acyl-sn-glycerol-3-phosphate acyltransferase epsilon (AGPAT5, Q9NUQ2); Phosphatidate cytidylyltransferase 2 (CDS2, O95674); CDP-diacylglycerol--glycerol-3-phosphate 3-phosphatidyltransferase, mitochondrial (PGS1, Q32NB8); Phosphatidylglycerophosphatase and protein-tyrosine phosphatase 1 (PTPMT1, Q8WUK0); Cardiolipin synthase (CRLS1, Q9UJA2); Glycerol-3-phosphate acyltransferase

Genes in the diagram
GPAM

Metabolites
Anteisoheptadecanoyl-CoA; CDP-DG(a-25:0/i-24:0); CDP-DG(i-13:0/a-17:0); Coenzyme A; Cytidine monophosphate; Cytidine triphosphate; Dihydroxyacetone phosphate; Glycerol 3-phosphate; Hydrogen Ion; Isotridecanoyl-CoA; LysoPA(i-13:0/0:0); NAD; NADH; PA(i-13:0/a-17:0); PG(16:0/16:0); PGP(i-13:0/a-17:0); Phosphate; Pyrophosphate; Water

References
PMID 16678169, PMID 21173190, PMID 22409430, PMID 16460752, PMID 24549054, PMID 7772607, PMID 14702039, PMID 17974005